AGORA2 Bacillus cereus VD045: Methionine and cysteine metabolism
Organism: Bacillus cereus VD045
39 reactions and 78 genes.

1. 2-Hydroxy-3-keto-5-methylthiopentenyl-1-phosphate isomerase, EC 5.3.2.5
   2-Hydroxy-3-keto-5-methylthiopentenyl-1-phosphate => 2,3-diketo-5-methylthio-1-phosphopentane  (cytosol)
   Genes: WP_000014181.1 or IIE_RS04645

2. Acireductone Synthase (Homo Sapiens)
   2,3-diketo-5-methylthio-1-phosphopentane + H2O => 1,2-Dihydroxy-5-(Methylthio)Pent-1-En-3-One + H+ + phosphate  (cytosol)
   Genes: IIE_RS04640 or WP_000027461.1

3. Acireductone Dixoygenase 1 (Homo Sapiens)
   1,2-Dihydroxy-5-(Methylthio)Pent-1-En-3-One + O2 => 2-keto-4-methylthiobutyrate + Formate + H+  (cytosol)
   Genes: IIE_RS04630

4. 2-keto-4-methylthiobutyrate transamination, EC 2.6.1.5, 2.6.1.57
   2-keto-4-methylthiobutyrate + L-glutamate => 2-Oxoglutarate + L-methionine  (cytosol)
   Genes: IIE_RS04650

5. Methionine Adenosyltransferase, EC 2.5.1.6
   ATP + H2O + L-methionine => S-Adenosyl-L-methionine + phosphate + Diphosphate  (cytosol)
   Genes: IIE_RS00715

6. Methyltransferase, EC 2.1.1.-
   5 Methyltetrahydropteroyltri L glutamate + S-Adenosyl-L-homocysteine + H+ <=> S-Adenosyl-L-methionine + Tetrahydropteroyltri L glutamate  (cytosol)
   Genes: IIE_RS04820

7. S-Adenosyl-L-methionine DNA cytosine-5--methyltransferase
   S-Adenosyl-L-methionine + DNA cytosine => S-Adenosyl-L-homocysteine + DNA 5-methylcytosine + H+  (cytosol)
   Genes: IIE_RS02920

8. Adenosylhomocysteinase, EC 3.3.1.1
   S-Adenosyl-L-homocysteine + H2O <=> Adenosine + L-homocysteine  (cytosol)
   Genes: WP_000806320.1 or WP_000816763.1 or WP_000844925.1 or WP_000798724.1 or WP_000709539.1 or IIE_RS03500 or IIE_RS10340 or WP_001007285.1 or WP_000184427.1 or IIE_RS16845 or IIE_RS27815 or IIE_RS10345

9. O-Acetyl-L-homoserine acetate-lyase, EC 2.5.1.49
   O-Acetyl-L-homoserine + Reduced thioredoxin + thiosulfate(2-) <=> Acetate + H+ + L-homocysteine + Sulfite + Oxidized thioredoxin  (cytosol)
   Genes: IIE_RS23560 or IIE_RS03510

10. cysteine synthase (Thiosulfate), EC 2.5.1.47
   O-Acetyl-L-serine + Reduced thioredoxin + thiosulfate(2-) <=> Acetate + L-cysteine + H+ + Sulfite + Oxidized thioredoxin  (cytosol)
   Genes: WP_001103883.1 or IIE_RS15690 or IIE_RS24320

11. Cysteine Desulfhydrase, EC 4.4.1.1
   L-cysteine + H2O => Hydrogen sulfide + Ammonium + Pyruvate  (cytosol)
   Genes: IIE_RS02935 or (WP_000122299.1 or IIE_RS03505 or WP_001201918.1 or WP_001175820.1 or IIE_RS21200)

12. O-acetylhomoserine (thiol)-lyase, EC 2.5.1.49
   O-Acetyl-L-homoserine + Hydrogen sulfide => Acetate + H+ + L-homocysteine  (cytosol)
   Genes: 1053225.3.4722.peg

13. Cystathionine Beta-Synthase, EC 4.2.1.22
   L-homocysteine + L-serine => L-cystathionine + H2O  (cytosol)
   Genes: 1053225.3.3153_5.peg or 1053225.3.4866_5.peg or 1053225.3.578_8.peg

14. Cystathionine G-Lyase, EC 4.4.1.1
   L-cystathionine + H2O => 2-Oxobutanoate + L-cysteine + Ammonium  (cytosol)
   Genes: IIE_RS02935

15. O-Acetyl-L-homoserine succinate-lyase (adding cysteine), EC 2.5.1.48
   O-Acetyl-L-homoserine + L-cysteine => Acetate + L-cystathionine + H+  (cytosol)
   Genes: 1053225.3.693.peg

16. cystathionine b-lyase, EC 4.4.1.8
   L-cystathionine + H2O => L-homocysteine + Ammonium + Pyruvate  (cytosol)
   Genes: 1053225.3.4243_13.peg

17. Homocysteine Methyltransferase, EC 2.1.1.10
   L-homocysteine + S-Methyl-L-methionine => H+ + 2 L-methionine  (cytosol)
   Genes: WP_000282536.1

18. methionine g lyase, EC 4.4.1.11
   H2O + L-methionine => 2-Oxobutanoate + Methanethiol + Ammonium  (cytosol)
   Genes: WP_001046606.1

19. L-methionine methanethiol-lyase
   L-methionine <=> 2-Aminobut-2-enoate + Methanethiol  (cytosol)
   Genes: WP_001046606.1

20. L-methionine-S-oxide reductase, reversible, EC 1.8.4.13, 1.8.4.14
   L-Methionine Sulfoxide + Reduced thioredoxin <=> H2O + L-methionine + Oxidized thioredoxin  (cytosol)
   Genes: IIE_RS15635 or IIE_RS23710

21. Methionine Synthase, EC 2.1.1.13
   5-Methyltetrahydrofolate + L-homocysteine => H+ + L-methionine + 5,6,7,8-Tetrahydrofolate  (cytosol)
   Genes: 1053225.3.695.peg

22. 5 methyltetrahydropteroyltriglutamate homocysteine S methyltransferase, EC 2.1.1.14
   5 Methyltetrahydropteroyltri L glutamate + L-homocysteine => L-methionine + Tetrahydropteroyltri L glutamate  (cytosol)
   Genes: 1053225.3.950_18.peg

23. 3-sulfolactate bisulfite-lyase
   3-Sulfolactate <=> H+ + Pyruvate + Sulfite  (cytosol)
   Genes: IIE_RS20560 or WP_002195179.1 or IIE_RS22610 or IIE_RS09315 or WP_000581478.1 or WP_001271013.1

24. 3-Mercaptopyruvate:Cyanide Sulfurtransferase, EC 2.8.1.2
   3-mercaptopyruvate + Sulfite => Pyruvate + thiosulfate(2-)  (cytosol)
   Genes: IIE_RS04235 or WP_000815856.1

25. O-succinylhomoserine lyase reversible, EC 4.2.99.9
   L-cysteine + O-Succinyl-L-homoserine <=> L-cystathionine + H+ + Succinate  (cytosol)
   Genes: IIE_RS03510 or WP_000103897.1

26. cysteine synthase, EC 2.5.1.47
   O-Acetyl-L-serine + Hydrogen sulfide => Acetate + L-cysteine + H+  (cytosol)
   Genes: 1053225.3.3153_5.peg or 1053225.3.4866_5.peg or 1053225.3.578_8.peg

27. O-succinylhomoserine lyase (H2S), irreversible, EC 4.2.99.9
   Hydrogen sulfide + O-Succinyl-L-homoserine => H+ + L-homocysteine + Succinate  (cytosol)
   Genes: IIE_RS23560

28. S-adenosylhomocysteine nucleosidase reversible, EC 3.2.2.9
   S-Adenosyl-L-homocysteine + H2O <=> Adenine + S-Ribosyl-L-homocysteine  (cytosol)
   Genes: (IIE_RS10775 or IIE_RS02925 or IIE_RS12310) and (IIE_RS10775 or WP_000151939.1 or IIE_RS02925 or IIE_RS12310 or WP_000859300.1)

29. S-ribosylhomocysteine cleavage enzyme, EC 4.4.1.21
   S-Ribosyl-L-homocysteine => 4,5-dihydroxy-2,3-pentanedione + L-homocysteine  (cytosol)
   Genes: WP_001141371.1 or IIE_RS00555

30. S-adenosyl-L-methionine:(S)-corytuberine N-methyltransferase
   S-Adenosyl-L-methionine + (S)-Corytuberine <=> S-Adenosyl-L-homocysteine + Magnoflorine  (cytosol)
   Genes: IIE_RS18745 or WP_000444381.1

31. S-adenosyl-L-methionine:S-adenosyl-L-methionine 3-amino-3-carboxypropyltransferase
   3 S-Adenosyl-L-methionine <=> 3 5-Methylthioadenosine + 4 H+ + Nicotianamine  (cytosol)
   Genes: WP_001103883.1 or IIE_RS15690 or IIE_RS24320

32. homoserine O-trans-acetylase, EC 2.3.1.31
   Acetyl-CoA + L-homoserine <=> O-Acetyl-L-homoserine + CoA  (cytosol)
   Genes: 1053225.3.162.peg

33. homoserine O-succinyltransferase, EC 2.3.1.46
   L-homoserine + Succinyl-CoA => CoA + O-Succinyl-L-homoserine  (cytosol)
   Genes: 1053225.3.4721.peg

34. O-succinylhomoserine lyase (elimination)
   H2O + O-Succinyl-L-homoserine => 2-Oxobutanoate + H+ + Ammonium + Succinate  (cytosol)
   Genes: WP_000103897.1 or IIE_RS03510

35. 3-Mercaptolactate:NAD+ Oxidoreductase, EC 1.1.1.27
   3-Mercaptolactate + NAD+ <=> H+ + 3-mercaptopyruvate + NADH  (cytosol)
   Genes: WP_000820648.1 or IIE_RS00115 or WP_000715321.1 or IIE_RS21680 or WP_000715339.1 or IIE_RS15295

36. 3-Mercaptopyruvate Sulfurtransferase, EC 2.8.1.2
   hydrogen cyanide + 3-mercaptopyruvate => H+ + Pyruvate + thiocyanate  (cytosol)
   Genes: IIE_RS04235 or WP_000815856.1

37. RE3009C
   Phosphoadenosine phosphosulfate + Reduced thioredoxin => 2 H+ + adenosine 3,5-bismonophosphate(4-) + Sulfite + Oxidized thioredoxin  (cytosol)
   Genes: IIE_RS17705 and IIE_RS17705

38. Serine acetyltransferase (EC 2.3.1.30)
   Acetyl-CoA + L-serine => O-Acetyl-L-serine + CoA  (cytosol)
   Genes: 1053225.3.6145_1.peg or 1053225.3.974_3.peg

39. L-Serine Ammonia-Lyase Ec:4.3.1.17
   L-serine => Ammonium + Pyruvate  (cytosol)
   Genes: (IIE_RS26140 or IIE_RS04125) and (IIE_RS04120 or IIE_RS25945 or IIE_RS26145)

Genes: IIE_RS04820, WP_000806320.1, WP_000816763.1, WP_000844925.1, WP_000798724.1, WP_000709539.1, IIE_RS03500, IIE_RS10340, WP_001007285.1, WP_000184427.1, IIE_RS16845, IIE_RS27815, IIE_RS10345, IIE_RS10775, IIE_RS02925, IIE_RS12310, WP_000151939.1, WP_000859300.1, 1053225.3.4722.peg, IIE_RS23560, IIE_RS03510, IIE_RS02920, IIE_RS18745, WP_000444381.1, WP_001103883.1, IIE_RS15690, IIE_RS24320, IIE_RS02935, WP_000122299.1, IIE_RS03505, WP_001201918.1, WP_001175820.1, IIE_RS21200, 1053225.3.3153_5.peg, 1053225.3.4866_5.peg, 1053225.3.578_8.peg, 1053225.3.4243_13.peg, IIE_RS04630, IIE_RS04640, WP_000027461.1, WP_000282536.1, WP_000014181.1, IIE_RS04645, IIE_RS04235, WP_000815856.1, 1053225.3.162.peg, 1053225.3.4721.peg, WP_000820648.1, IIE_RS00115, WP_000715321.1, IIE_RS21680, WP_000715339.1, IIE_RS15295, IIE_RS00715, 1053225.3.693.peg, WP_001046606.1, 1053225.3.695.peg, IIE_RS15635, IIE_RS23710, 1053225.3.950_18.peg, IIE_RS17705, WP_001141371.1, IIE_RS00555, 1053225.3.6145_1.peg, 1053225.3.974_3.peg, WP_000103897.1, IIE_RS20560, WP_002195179.1, IIE_RS22610, IIE_RS09315, WP_000581478.1, WP_001271013.1, IIE_RS04650, IIE_RS26140, IIE_RS04125, IIE_RS04120, IIE_RS25945, IIE_RS26145